One subsystem of GeneralModelUpdatedV2 (HelikarLab/COMO), a genome-scale metabolic model of Homo sapiens: 2652 reactions and 291 genes (part 19 of 20).

- Lithocholic acid-3glucuronide, CDCA-3G [cytosol] <=> Lithocholic acid-3glucuronide, CDCA-3G [endoplasmic reticulum]. Glucuronidated Compound Transport (LCA-3G), no gene assigned. Based on BILDGLCURtr on VMH, which transports similar compound. AH
- Hyodesoxycholic Acid [cytosol] <=> Hyodesoxycholic Acid [endoplasmic reticulum]. Bile salt transport (hyodeoxycholic acid), no gene assigned. PMID 15975683. Based on r0970 on VMH, which transports similar compound. AH
- 1-Alpha,25-Dihydroxyvitamin D2 [cytosol] <=> 1-Alpha,25-Dihydroxyvitamin D2 [extracellular space]. 1A25HVITD2t, no gene assigned.
- H2O [cytosol] + 1-Methylnicotinamide [cytosol] + ATP [cytosol] => H+ [cytosol] + 1-Methylnicotinamide [extracellular space] + ADP [cytosol] + Orthophosphate [cytosol]. N1-Methylnicotinamide Transport, no gene assigned. IT based on information in Bender, 2003, 2nd Ed., Nutritional Biochemistry of the Vitamins, p. 206
- 1-Methylnicotinamide [extracellular space] <=> 1-Methylnicotinamide [cytosol]. Transport of 1-Methylnicotinamide, no gene assigned. PMID 24870542. curation of Harvey. Addition of new rxns to Recon for enabling accurate whole-body physiology. Genes/proteins for the metabolic reactions occurance in the respective organ come from Human proteome data by Kim et al. Corresponding metabolites needed to be mentioned with transport reactions.
- H2O [cytosol] + ATP [cytosol] + Adrenaline [cytosol] => H+ [cytosol] + ADP [cytosol] + Orthophosphate [cytosol] + Adrenaline [extracellular space]. Adrenaline Secretion via Secretory Vesicle (ATP Driven), encoded by SLC18A1 or SLC18A2. PMID 12827358, 15383652. SAB This reaction represents the ATP driven secretion of adrnl from the cell.  It leaves out the vesicle because that is not a compartment.  ATP:H ratio is assumed as 1:3 for vacuolar ATPase and substrate:h ratio is 1:2.  This gives a 3:2 ratio for substrate:ATP
- Adrenaline [extracellular space] <=> Adrenaline [cytosol]. Adrenaline (Epinephrine) Transport, Uniport, no gene assigned. PMID 21749716. taken from RBC model
- H+ [extracellular space] + Biotin [extracellular space] <=> H+ [cytosol] + Biotin [cytosol]. Biotin Reversible Transport via Proton Symport, encoded by SLC16A1. PMID 10510291, 12739169, 7835905, 8476015, 9508842, 9649795, 9824713.
- Biotin [cytosol] => Biotin [extracellular space]. Release of Biotin Across the Basolatral Membrane, no gene assigned. PMID 1953660, 21749321, 10064315. biotin release from the enterocytes along the baso-lateral membrane is carrier protein mediated, Na+ independant and eletroneutral (exact protein involved needs to be further investigated). However pantothenic acid seems to compete with biotin for uptake. also in the presence of pantothenate, more amount of biotin exits enterocytes (PMID: 10064315).
- H2O [cytosol] + ATP [cytosol] + Sodium [extracellular space] + Biotin [extracellular space] => H+ [cytosol] + ADP [cytosol] + Orthophosphate [cytosol] + Sodium [cytosol] + Biotin [cytosol]. Biotin Transport via Sodium Symport, encoded by SLC5A6. PMID 10329687, 10334869, 12646417, 15561972, 9516450. _01-25-05 based on Wang et al., 1999, JBC, 274(21), 14875-14888. IT 03-07-05:replaced IT: now based on  Balamurugan et al, 2005, Am J Physiol Renal Physiol, 288, F823-831,2005
- H+ [cytosol] + Biotin [extracellular space] => H+ [extracellular space] + Biotin [cytosol]. Biotin Uptake (Antiport), encoded by SLC19A3. PMID 14770311, 15623830.
- H2O [cytosol] + ATP [cytosol] + 2 Sodium [extracellular space] + Biotin [extracellular space] => H+ [cytosol] + ADP [cytosol] + Orthophosphate [cytosol] + 2 Sodium [cytosol] + Biotin [cytosol]. Biotin Transport via Sodium Symport, encoded by SLC5A6.
- 2 Sodium [extracellular space] + Biotin [extracellular space] => 2 Sodium [cytosol] + Biotin [cytosol]. HMR 9609, encoded by SLC5A6.
- 2 Sodium [extracellular space] + Creatine [extracellular space] <=> 2 Sodium [cytosol] + Creatine [cytosol]. Creatine Transport (Sodium Symport) (2:1), encoded by SLC6A8 or SLC6A10P. PMID 12719981.
- Creatine [cytosol] <=> Creatine [extracellular space]. Neurotransmitter:Sodium Symporter (Nss) Tcdb:2.A.22.3.4, encoded by SLC6A8. PMID 11165387, 12110547, 12145274, 15918910, 3896131, 9386672.
- Glycochenodeoxycholate [extracellular space] <=> Glycochenodeoxycholate [cytosol]. Bile Acid Intracellular Transport, no gene assigned. unknown mechanism, however bile acids need to be secreted out of the cell NJ
- H2O [cytosol] + ATP [cytosol] + Glycochenodeoxycholate [cytosol] => H+ [cytosol] + ADP [cytosol] + Orthophosphate [cytosol] + Glycochenodeoxycholate [extracellular space]. ATP-Binding Cassette (ABC) Tcdb:3.A.1.201.2, encoded by ABCB11. PMID 14716480, 15209530, 15297262, 1599411, 17416343, 9068608.
- 2 Sodium [extracellular space] + Glycochenodeoxycholate [extracellular space] => 2 Sodium [cytosol] + Glycochenodeoxycholate [cytosol]. Glycoside-Pentoside-Hexuronide (Gph):Cation Symporter Tcdb:2.A.28.1.1, encoded by SLC10A1. PMID 11076396, 11819755, 17404808, 6384004.
- Sodium [cytosol] + Octadecenoate (N-C18:1) [cytosol] <=> Sodium [extracellular space] + Octadecenoate (N-C18:1) [extracellular space]. Fatty Acid Electroneutral Transport, encoded by SLC27A1. PMID 12856180, 15522816. electroneutral transport NJ
- Octadecenoate (N-C18:1) [extracellular space] <=> Octadecenoate (N-C18:1) [cytosol]. Fatty Acid Transport via Diffusion, encoded by SLC27A5. PMID 11788354, 12864740.
- H2O [cytosol] + ATP [cytosol] + Octadecenoate (N-C18:1) [cytosol] => H+ [cytosol] + ADP [cytosol] + Orthophosphate [cytosol] + Octadecenoate (N-C18:1) [extracellular space]. ATP-Binding Cassette (ABC) Tcdb:3.A.1.211.1 (EC 1.3.3.6), encoded by ABCA1. PMID 16858612.
- ATP [cytosol] + CoA [cytosol] + Octadecenoate (N-C18:1) [extracellular space] => AMP [cytosol] + Diphosphate [cytosol] + Octadecenoyl Coenzyme A (N-C18:1 Coenzyme A) [cytosol]. Uptake of Octadecenoate, encoded by SLC27A4. PMID 10518211, 20086080, 12856180. major intestinal fatty acid transport protein, may also act in co-ordination with acyl co-A synthetase. The transport is ATP driven, further the transporter itself has fatty acid activating enzymic properties (PMID: 12856180).
- Sodium [cytosol] + Octadecanoate (N-C18:0) [cytosol] <=> Sodium [extracellular space] + Octadecanoate (N-C18:0) [extracellular space]. Fatty Acid Electroneutral Transport, encoded by SLC27A1. PMID 12856180, 15522816. electroneutral transport NJ
- Octadecanoate (N-C18:0) [extracellular space] <=> Octadecanoate (N-C18:0) [cytosol]. Fatty Acid Transport via Diffusion, encoded by SLC27A5. PMID 11788354, 12864740.
- H2O [cytosol] + ATP [cytosol] + Octadecanoate (N-C18:0) [cytosol] => H+ [cytosol] + ADP [cytosol] + Orthophosphate [cytosol] + Octadecanoate (N-C18:0) [extracellular space]. HMR 0253, encoded by ABCA1. PMID 16858612.
- ATP [cytosol] + CoA [cytosol] + Octadecanoate (N-C18:0) [extracellular space] => AMP [cytosol] + Diphosphate [cytosol] + Stearoyl Coenzyme A (N-C18:0 Coenzyme A) [cytosol]. Uptake of Octadecanoate (N-C18:0) (EC 6.2.1.3), no gene assigned. PMID 10518211, 20086080, 12856180.
- Sodium [cytosol] + Nervonic Acid [cytosol] <=> Sodium [extracellular space] + Nervonic Acid [extracellular space]. Fatty Acid Electroneutral Transport, encoded by SLC27A5 or SLC27A2. PMID 10479480, 12856180, 15522816. electroneutral transport NJ
- Nervonic Acid [cytosol] <=> Nervonic Acid [extracellular space]. Transport of 15-Tetracosenoate, Diffusion, no gene assigned. no evidence for such reaction,diffusion is assumed.
- H2O [cytosol] + ATP [cytosol] + Nervonic Acid [extracellular space] => H+ [cytosol] + ADP [cytosol] + Orthophosphate [cytosol] + Nervonic Acid [cytosol]. Transport of 15-Tetracosenoate, Diffusion, encoded by SLC27A1 or SLC27A2 or SLC27A3 or SLC27A4 or SLC27A5 or SLC27A6. PMID 16868315, 17901542, 17495600. fatty acid transport proteins mediate the uptake of long and very long chain fatty acids. These transport proteins are widely distributed and thought to possess fatty acid activating properties. May requires other proteins also.
- H2O [cytosol] + ATP [cytosol] + Nervonic Acid [cytosol] => H+ [cytosol] + ADP [cytosol] + Orthophosphate [cytosol] + Nervonic Acid [extracellular space]. Transport of 15-Tetracosenoate, Active Transport, no gene assigned. PMID 23104810, 24653705, 9831619, 5555776. Energy required for efflux of long chain fatty acids. We surmised that E. coli already possesses the ability to secrete FFA via native drug efflux pumps or other transport machinery and sought to identify the genes responsible in this study such that they could be overexpressed to allow improved production of FFA.
- Histamine [extracellular space] <=> Histamine [cytosol]. Histamine Uniport, encoded by SLC22A3 or SLC22A2 or SLC22A5. PMID 12883891. SAB electrogenic, Na indepdendent & rev NJ
- H2O [cytosol] + ATP [cytosol] + Histamine [cytosol] => H+ [cytosol] + ADP [cytosol] + Orthophosphate [cytosol] + Histamine [extracellular space]. Histamine Secretion via Secretory Vesicle (ATP Driven) (EC 2.7.1.1), encoded by SLC18A1 or SLC18A2. PMID 12827358, 15383652. SAB This reaction represents the ATP driven secretion of hista from the cell.  It leaves out the vesicle because that is not a compartment.  ATP:H ratio is assumed as 1:3 for vacuolar ATPase and substrate:h ratio is 1:2.  This gives a 3:2 ratio for substrate:ATP
- Gamma-Linolenate [extracellular space] <=> Gamma-Linolenate [cytosol]. Fatty Acid Transport via Diffusion, encoded by SLC27A5. PMID 11788354, 12864740.
- H2O [cytosol] + ATP [cytosol] + Gamma-Linolenate [cytosol] => H+ [cytosol] + ADP [cytosol] + Orthophosphate [cytosol] + Gamma-Linolenate [extracellular space]. ATP-Binding Cassette (ABC) Tcdb:3.A.1.211.1, encoded by ABCA1. PMID 16858612.
- H2O [cytosol] + ATP [cytosol] + Metanephrine [cytosol] => H+ [cytosol] + ADP [cytosol] + Orthophosphate [cytosol] + Metanephrine [extracellular space]. Metanephrine Secretion via Secretory Vesicle (ATP Driven) (EC 1.1.1.37), no gene assigned. metanephrine vesicular, ATP dependent transport - no strict evidence for this mode, added by analogy to adrnl vesicular transport reaction (both catechols that must be secreted out of the cell). NJ
- Metanephrine [extracellular space] <=> Metanephrine [cytosol]. Transport of Metanephrine, no gene assigned. PMID 24870542. curation of Harvey. Addition of new rxns to Recon for enabling accurate whole-body physiology. Genes/proteins for the metabolic reactions occurance in the respective organ come from Human proteome data by Kim et al. Corresponding metabolites needed to be mentioned with transport reactions.
- 2 Sodium [extracellular space] + Norepinephrine [extracellular space] <=> 2 Sodium [cytosol] + Norepinephrine [cytosol]. Transport of Norepinephrine  via Sodium Symport (1:2), Reversible, encoded by SLC6A2 or SLC6A3. PMID 12719981.
- Norepinephrine [extracellular space] <=> Norepinephrine [cytosol]. Transport of Norepinephrine via Uniport, encoded by SLC22A3 or SLC22A2 or SLC22A1. PMID 12883891. SAB electrogenic, Na indepdendent & rev NJ
- H2O [cytosol] + ATP [cytosol] + Norepinephrine [cytosol] => H+ [cytosol] + ADP [cytosol] + Orthophosphate [cytosol] + Norepinephrine [extracellular space]. Secretion of Noradrenaline  via Secretory Vesicle (ATP Driven) (EC 2.7.7.18), encoded by SLC18A1 or SLC18A2. PMID 12827358, 15383652. SAB This reaction represents the ATP driven secretion of nrpphr from the cell.  It leaves out the vesicle because that is not a compartment.  ATP:H ratio is assumed as 1:3 for vacuolar ATPase and substrate:h ratio is 1:2.  This gives a 3:2 ratio for substrate:ATP
- Sodium [extracellular space] + Norepinephrine [extracellular space] => Sodium [cytosol] + Norepinephrine [cytosol]. HMR 9615, encoded by SLC6A2 or SLC6A3.
- H2O [cytosol] + ATP [cytosol] + Phosphatidylethanolamine [extracellular space] => H+ [cytosol] + ADP [cytosol] + Orthophosphate [cytosol] + Phosphatidylethanolamine [cytosol]. Phosphatidylethanolamine Flippase (EC 3.6.3.1), encoded by ATP8A1 or ATP10A or ABCB4. PMID 10198212, 10856717, 11353404. See PMID: 10856717 - flippase activity NJ
- Phosphatidylethanolamine [extracellular space] <=> Phosphatidylethanolamine [cytosol]. Phosphatidylethanolamine Transport, no gene assigned. PMID 11591435, 12814641, 15599942, 1679347, 7487879, 8188243.
- H2O [cytosol] + ATP [cytosol] + Phosphatidylethanolamine [cytosol] => H+ [cytosol] + ADP [cytosol] + Orthophosphate [cytosol] + Phosphatidylethanolamine [extracellular space]. HMR 0469, no gene assigned. PMID 12663868, 16622704, 17404808.
- Phosphatidylglycerol [extracellular space] <=> Phosphatidylglycerol [cytosol]. Phosphatidylglycerol Transport, no gene assigned. PMID 2164460, 6290284.
- H2O [cytosol] + ATP [cytosol] + Phosphatidylglycerol [cytosol] => H+ [cytosol] + ADP [cytosol] + Orthophosphate [cytosol] + Phosphatidylglycerol [extracellular space]. Phosphatidylglycerol Transport by ABCa3, encoded by ABCA3.
- H2O [cytosol] + ATP [cytosol] + Phylloquinone [extracellular space] => H+ [cytosol] + ADP [cytosol] + Orthophosphate [cytosol] + Phylloquinone [cytosol]. Transport of Phylloquinone (EC 2.7.8.11), no gene assigned.
- Phylloquinone [cytosol] => Phylloquinone [extracellular space]. Transport of Vitamin K into Lymph, no gene assigned. PMID 18841274. vit K release into lymph via chylomicrons
- H+ [extracellular space] + D-Proline [extracellular space] <=> H+ [cytosol] + D-Proline [cytosol]. D-Proline Reversible Transport via Proton Symport, encoded by SLC36A1. PMID 11390972, 11959859. NCD SAB D form
- D-Proline [cytosol] <=> D-Proline [extracellular space]. D-Proline Transport, Extracellular, no gene assigned. added during gap-filling. Diffusion into the blood is assumed.
- H2O [cytosol] + ATP [cytosol] + Phosphatidylserine [extracellular space] => H+ [cytosol] + ADP [cytosol] + Orthophosphate [cytosol] + Phosphatidylserine [cytosol]. Phosphatidylserine Flippase, encoded by ATP8A1 or ATP10A. PMID 10198212, 10856717, 11353404. See PMID: 10856717 - flippase activity NJ
- Phosphatidylserine [extracellular space] <=> Phosphatidylserine [cytosol]. Transport of Phosphatidylserine, no gene assigned.
- H2O [cytosol] + ATP [cytosol] + Phosphatidylserine [cytosol] => H+ [cytosol] + ADP [cytosol] + Orthophosphate [cytosol] + Phosphatidylserine [extracellular space]. Phosphatidylserine Transport by ABCa1, encoded by ABCA1.
- Pentadecanoic Acid [extracellular space] <=> Pentadecanoic Acid [cytosol]. Fatty Acid Transport via Diffusion, no gene assigned.
- H2O [cytosol] + ATP [cytosol] + Pentadecanoic Acid [cytosol] => H+ [cytosol] + ADP [cytosol] + Orthophosphate [cytosol] + Pentadecanoic Acid [extracellular space]. HMR 0215, encoded by ABCA1.
- Stearidonic Acid C18:4, N-3 [extracellular space] <=> Stearidonic Acid C18:4, N-3 [cytosol]. Fatty Acid Transport via Diffusion, no gene assigned. PMID 11788354, 12864740.
- H2O [cytosol] + ATP [cytosol] + Stearidonic Acid C18:4, N-3 [cytosol] => H+ [cytosol] + ADP [cytosol] + Orthophosphate [cytosol] + Stearidonic Acid C18:4, N-3 [extracellular space]. ATP-Binding Cassette (ABC) Tcdb:3.A.1.211.1 (EC 1.3.3.6), encoded by ABCA1. PMID 16858612.
- 6Z,9Z,12Z,15Z,18Z,21Z-Tetracosahexaenoic Acid [extracellular space] <=> 6Z,9Z,12Z,15Z,18Z,21Z-Tetracosahexaenoic Acid [cytosol]. Fatty Acid Transport via Diffusion, no gene assigned. PMID 11788354, 12864740.
- H2O [cytosol] + ATP [cytosol] + 6Z,9Z,12Z,15Z,18Z,21Z-Tetracosahexaenoic Acid [cytosol] => H+ [cytosol] + ADP [cytosol] + Orthophosphate [cytosol] + 6Z,9Z,12Z,15Z,18Z,21Z-Tetracosahexaenoic Acid [extracellular space]. HMR 0375, encoded by ABCA1.
- 9Z,12Z,15Z,18Z,21Z-Tetracosapentaenoic Acid [extracellular space] <=> 9Z,12Z,15Z,18Z,21Z-Tetracosapentaenoic Acid [cytosol]. Fatty Acid Transport via Diffusion, no gene assigned. PMID 11788354, 12864740.
- H2O [cytosol] + ATP [cytosol] + 9Z,12Z,15Z,18Z,21Z-Tetracosapentaenoic Acid [cytosol] => H+ [cytosol] + ADP [cytosol] + Orthophosphate [cytosol] + 9Z,12Z,15Z,18Z,21Z-Tetracosapentaenoic Acid [extracellular space]. HMR 0371, encoded by ABCA1.
- 6Z,9Z,12Z,15Z,18Z-Tetracosapentaenoic Acid [extracellular space] <=> 6Z,9Z,12Z,15Z,18Z-Tetracosapentaenoic Acid [cytosol]. Fatty Acid Transport via Diffusion, no gene assigned. PMID 11788354, 12864740.
- H2O [cytosol] + ATP [cytosol] + 6Z,9Z,12Z,15Z,18Z-Tetracosapentaenoic Acid [cytosol] => H+ [cytosol] + ADP [cytosol] + Orthophosphate [cytosol] + 6Z,9Z,12Z,15Z,18Z-Tetracosapentaenoic Acid [extracellular space]. HMR 0423, encoded by ABCA1.
- 9Z,12Z,15Z,18Z-Tetracosatetraenoic Acid [extracellular space] <=> 9Z,12Z,15Z,18Z-Tetracosatetraenoic Acid [cytosol]. Fatty Acid Transport via Diffusion, no gene assigned. PMID 11788354, 12864740.
- H2O [cytosol] + ATP [cytosol] + 9Z,12Z,15Z,18Z-Tetracosatetraenoic Acid [cytosol] => H+ [cytosol] + ADP [cytosol] + Orthophosphate [cytosol] + 9Z,12Z,15Z,18Z-Tetracosatetraenoic Acid [extracellular space]. HMR 0419, encoded by ABCA1.
- Timnodonic Acid C20:5, N-3 [extracellular space] <=> Timnodonic Acid C20:5, N-3 [cytosol]. Fatty Acid Transport via Diffusion, no gene assigned. PMID 11788354, 12864740.
- H2O [cytosol] + ATP [cytosol] + Timnodonic Acid C20:5, N-3 [cytosol] => H+ [cytosol] + ADP [cytosol] + Orthophosphate [cytosol] + Timnodonic Acid C20:5, N-3 [extracellular space]. HMR 0363, encoded by ABCA1.
- Tetradecanoic Acid [extracellular space] <=> Tetradecanoic Acid [cytosol]. Tetradecanoate (Transport), encoded by SLC27A2. PMID 10811962, 11161786.
- H2O [cytosol] + ATP [cytosol] + Tetradecanoic Acid [cytosol] => H+ [cytosol] + ADP [cytosol] + Orthophosphate [cytosol] + Tetradecanoic Acid [extracellular space]. ATP-Binding Cassette (ABC) Tcdb:3.A.1.211.1 (EC 2.3.1.86), encoded by ABCA1. PMID 16858612.
- ATP [cytosol] + CoA [cytosol] + Tetradecanoic Acid [extracellular space] => AMP [cytosol] + Diphosphate [cytosol] + Myristoyl Coenzyme A [cytosol]. Uptake of Hexadecanoate, no gene assigned. PMID 10518211, 20086080, 12856180.
- Vaccenic Acid [extracellular space] <=> Vaccenic Acid [cytosol]. Fatty Acid Transport via Diffusion, no gene assigned. PMID 11788354, 12864740.
- H2O [cytosol] + ATP [cytosol] + Vaccenic Acid [cytosol] => H+ [cytosol] + ADP [cytosol] + Orthophosphate [cytosol] + Vaccenic Acid [extracellular space]. HMR 0261, encoded by ABCA1.
- H+ [extracellular space] + Zinc [extracellular space] => H+ [cytosol] + Zinc [cytosol]. Zinc (Zn2+)-Iron (Fe2+) Permease (Zip), Tcdb:2.A.55.2.3, encoded by SLC11A1. PMID 14530970.
- Zinc [cytosol] => Zinc [extracellular space]. Cation Diffusion Facilitator (Cdf) Tcdb:2.A.4.2.3, encoded by SLC30A1. PMID 12748859.
- H+ [extracellular space] + Glycylproline [extracellular space] => H+ [cytosol] + Glycylproline [cytosol]. Transport of Glycylproline by the Apical Pept1 Amino Acid Transporters, encoded by SLC15A1. PMID 7858848, 14965252, 14977407, 10330047. PEPT1 appears to transport all di- and tri- peptides across the brush border of the intestinal cells (Sareen S. Gropper, Jack L. Smith, James L. Groff (2009) Advanced nutrition and human metabolism, Wadsworth cengage learning, 5th edition, page 193). PEPT1 is expressed highly in intestinal cells where as PEPT2 is localized to renal cells (PMID: 10330047).
- Glycylproline [cytosol] <=> Glycylproline [extracellular space]. Transport of Glycylproline, no gene assigned. PMID 24870542. curation of Harvey. Addition of new rxns to Recon for enabling accurate whole-body physiology. Genes/proteins for the metabolic reactions occurance in the respective organ come from Human proteome data by Kim et al. Corresponding metabolites needed to be mentioned with transport reactions.
- H+ [extracellular space] + Leucylleucine [extracellular space] => H+ [cytosol] + Leucylleucine [cytosol]. Transport of Leucylleucine by the Apical Pept1 Amino Acid Transporters, encoded by SLC15A1. PMID 7858848, 14965252, 14977407, 10330047. PEPT1 appears to transport all di- and tri- peptides across the brush border of the intestinal cells (Sareen S. Gropper, Jack L. Smith, James L. Groff (2009) Advanced nutrition and human metabolism, Wadsworth cengage learning, 5th edition, page 193). PEPT1 is expressed highly in intestinal cells where as PEPT2 is localized to renal cells (PMID: 10330047).
- Leucylleucine [cytosol] <=> Leucylleucine [extracellular space]. Transport of Leucylleucine, Reversible, no gene assigned. PMID 24870542. curation of Harvey. Addition of new rxns to Recon for enabling accurate whole-body physiology. Genes/proteins for the metabolic reactions occurance in the respective organ come from Human proteome data by Kim et al. Corresponding metabolites needed to be mentioned with transport reactions.
- H+ [extracellular space] + L-Prolinylglycine [extracellular space] => H+ [cytosol] + L-Prolinylglycine [cytosol]. Transport of Prolylglycine by the Apical Pept1 Amino Acid Transporters, encoded by SLC15A1. PMID 7858848, 14965252, 14977407, 10330047. PEPT1 appears to transport all di- and tri- peptides across the brush border of the intestinal cells (Sareen S. Gropper, Jack L. Smith, James L. Groff (2009) Advanced nutrition and human metabolism, Wadsworth cengage learning, 5th edition, page 193). PEPT1 is expressed highly in intestinal cells where as PEPT2 is localized to renal cells (PMID: 10330047).
- L-Prolinylglycine [cytosol] <=> L-Prolinylglycine [extracellular space]. Transport of Prolylglycine, no gene assigned. PMID 24870542. curation of Harvey. Addition of new rxns to Recon for enabling accurate whole-body physiology. Genes/proteins for the metabolic reactions occurance in the respective organ come from Human proteome data by Kim et al. Corresponding metabolites needed to be mentioned with transport reactions.
- H2O [cytosol] + ATP [cytosol] + Thiamin [cytosol] => H+ [cytosol] + ADP [cytosol] + Orthophosphate [cytosol] + Thiamin [extracellular space]. Transport of Thiamine, no gene assigned. PMID 10964259, 8254515, 12645798. thiamine exit from the enterocytes, depends on sodium and energy mediated by Na/K ATPase. Thiamine exit is directly coupled to ATP hydrolysis (PMID: 12645798).
- Thiamin [extracellular space] <=> Thiamin [cytosol]. Thiamine Transprot (Passive - Red Blood Cell), no gene assigned. PMID 21749716. taken from RBC model
- H+ [cytosol] + Thiamin [extracellular space] <=> H+ [extracellular space] + Thiamin [cytosol]. Thiamine Transport in via Proton Antiport, encoded by SLC19A3 or SLC19A2.
- H2O [cytosol] + ATP [cytosol] + (+)-Alpha-Tocopherol [cytosol] => H+ [cytosol] + ADP [cytosol] + Orthophosphate [cytosol] + (+)-Alpha-Tocopherol [extracellular space]. Efflux of Alpha-Tocopherol into the Lyphatics in Chylomicrons, encoded by ABCA1. PMID 15213020, 17320165. ATP binding cassete required for efflux of the vitamin E into the lymph form the enterocytes.
- (+)-Alpha-Tocopherol [extracellular space] => (+)-Alpha-Tocopherol [cytosol]. Vitamin E Transport by Scarb1, encoded by (SCARB1) and (NPC1L1).
- H2O [cytosol] + ATP [cytosol] + Retinal [extracellular space] => H+ [cytosol] + ADP [cytosol] + Orthophosphate [cytosol] + Retinal [cytosol]. Vitamin Transport by ABCa4, encoded by ABCA4.
- Retinal [cytosol] <=> Retinal [extracellular space]. Transport of Retinal, no gene assigned. PMID 24870542. curation of Harvey. Addition of new rxns to Recon for enabling accurate whole-body physiology. Genes/proteins for the metabolic reactions occurance in the respective organ come from Human proteome data by Kim et al. Corresponding metabolites needed to be mentioned with transport reactions.
- Sodium [cytosol] + O-Acetylcarnitine [cytosol] <=> Sodium [extracellular space] + O-Acetylcarnitine [extracellular space]. Transport of O-Acetylcarnitine, encoded by SLC22A5.
- O-Acetylcarnitine [extracellular space] <=> O-Acetylcarnitine [cytosol]. Transport of Acetyl Carnitine, no gene assigned. Added during debugging the metabolomic data sets, to enable their uptake by kidney only, and not other organs.
- Sodium [cytosol] + 6Z,9Z-Octadecadienoylcarnitine [cytosol] => Sodium [extracellular space] + 6Z,9Z-Octadecadienoylcarnitine [extracellular space]. Transport of 6Z,9Z-Octadecadienoylcarnitine, encoded by SLC22A5.
- 6Z,9Z-Octadecadienoylcarnitine [extracellular space] <=> 6Z,9Z-Octadecadienoylcarnitine [cytosol]. Transport of 6Z,9Z-Octadecadienoylcarnitine, no gene assigned. Added during debugging the metabolomic data sets, to enable their uptake by kidney only, and not other organs.
- Sodium [cytosol] + L-Oleoylcarnitine [cytosol] => Sodium [extracellular space] + L-Oleoylcarnitine [extracellular space]. Transport of L-Oleoylcarnitine, encoded by SLC22A5.
- L-Oleoylcarnitine [extracellular space] <=> L-Oleoylcarnitine [cytosol]. Transport of L-Oleoylcarnitine, no gene assigned. Added during debugging the metabolomic data sets, to enable their uptake by kidney only, and not other organs.
- Sodium [cytosol] + O-Octadecanoyl-R-Carnitine [cytosol] => Sodium [extracellular space] + O-Octadecanoyl-R-Carnitine [extracellular space]. Transport of O-Octadecanoyl-R-Carnitine, encoded by SLC22A5.
- O-Octadecanoyl-R-Carnitine [extracellular space] <=> O-Octadecanoyl-R-Carnitine [cytosol]. Transport of O-Octadecanoyl-R-Carnitine, no gene assigned. Added during debugging the metabolomic data sets, to enable their uptake by kidney only, and not other organs.
- Sodium [cytosol] + L-Palmitoylcarnitine [cytosol] => Sodium [extracellular space] + L-Palmitoylcarnitine [extracellular space]. Transport of L-Palmitoylcarnitine, encoded by SLC22A5.
- L-Palmitoylcarnitine [extracellular space] <=> L-Palmitoylcarnitine [cytosol]. Transport of L-Palmitoylcarnitine, no gene assigned. Added during debugging the metabolomic data sets, to enable their uptake by kidney only, and not other organs.
- Sodium [cytosol] + Palmitoleoyl-Carnitine [cytosol] => Sodium [extracellular space] + Palmitoleoyl-Carnitine [extracellular space]. Transport of Palmitoleoyl-Carnitine, encoded by SLC22A5.
- Palmitoleoyl-Carnitine [extracellular space] <=> Palmitoleoyl-Carnitine [cytosol]. Transport of Palmitoleoyl-Carnitine, no gene assigned. Added during debugging the metabolomic data sets, to enable their uptake by kidney only, and not other organs.
- H2O [cytosol] + ATP [cytosol] + 12-Hydroperoxyeicosa-5,8,10,14-tetraenoate [cytosol] => H+ [cytosol] + ADP [cytosol] + Orthophosphate [cytosol] + 12-Hydroperoxyeicosa-5,8,10,14-tetraenoate [extracellular space]. Transport of 12-Hydroperoxyeicosa-5, 8, 10, 14-Tetraenoate, by FATP (EC 3.1.1.4), no gene assigned. PMID 9831619, 5555776, 23104810. long chain transport requires ATP. We surmised that E. coli already possesses the ability to secrete FFA via native drug efflux pumps or other transport machinery and sought to identify the genes responsible in this study such that they could be overexpressed to allow improved production of FFA.
- 12-Hydroperoxyeicosa-5,8,10,14-tetraenoate [extracellular space] => 12-Hydroperoxyeicosa-5,8,10,14-tetraenoate [cytosol]. Transport of 12-Hydroperoxyeicosa-5, 8, 10, 14-Tetraenoate, by Diffusion, no gene assigned. PMID 17494091, 17164132, 8593700.
- H2O [cytosol] + ATP [cytosol] + 15S-Hydroperoxyeicosatetraenoate [cytosol] => H+ [cytosol] + ADP [cytosol] + Orthophosphate [cytosol] + 15S-Hydroperoxyeicosatetraenoate [extracellular space]. Transport of 15(S)-HPETE, Active Transport (EC 3.1.1.4), no gene assigned. PMID 23104810. Energy required for efflux of long chain fatty acids. We surmised that E. coli already possesses the ability to secrete FFA via native drug efflux pumps or other transport machinery and sought to identify the genes responsible in this study such that they could be overexpressed to allow improved production of FFA.
- 15S-Hydroperoxyeicosatetraenoate [extracellular space] => 15S-Hydroperoxyeicosatetraenoate [cytosol]. Transport of 15(S)-HPETE, Diffusion, no gene assigned. PMID 17494091, 17164132, 8593700.
- 2 H+ [cytosol] + 5-Amino-4-Oxopentanoate [cytosol] <=> 2 H+ [extracellular space] + 5-Amino-4-Oxopentanoate [extracellular space]. Transport of 5-Amino-4-Oxopentanoate, Proton Symport, no gene assigned. PMID 11752223.
- H+ [extracellular space] + 5-Amino-4-Oxopentanoate [extracellular space] => H+ [cytosol] + 5-Amino-4-Oxopentanoate [cytosol]. 5-Aminolevulinate Transport in via Proton Symport, no gene assigned. PMID 21749716. taken from RBC model
- H2O [cytosol] + ATP [cytosol] + 11,12-Epoxyeicosatrienoic Acid [cytosol] => H+ [cytosol] + ADP [cytosol] + Orthophosphate [cytosol] + 11,12-Epoxyeicosatrienoic Acid [extracellular space]. Transport of 11, 12-EET, FATP, no gene assigned. PMID 23104810. Energy involved in long chain fatty acid efflux. We surmised that E. coli already possesses the ability to secrete FFA via native drug efflux pumps or other transport machinery and sought to identify the genes responsible in this study such that they could be overexpressed to allow improved production of FFA.
- 11,12-Epoxyeicosatrienoic Acid [extracellular space] => 11,12-Epoxyeicosatrienoic Acid [cytosol]. Transport of 11, 12-EET, Diffusion, no gene assigned. PMID 17494091, 17164132, 8593700.
- H2O [cytosol] + ATP [cytosol] + 14,15-Epoxy-5,8,11-Eicosatrienoic Acid [cytosol] => H+ [cytosol] + ADP [cytosol] + Orthophosphate [cytosol] + 14,15-Epoxy-5,8,11-Eicosatrienoic Acid [extracellular space]. Transport of 14, 15-EET, Active Transport, no gene assigned. PMID 9831619, 5555776, 23104810. Energy required for efflux of long chain fatty acids. We surmised that E. coli already possesses the ability to secrete FFA via native drug efflux pumps or other transport machinery and sought to identify the genes responsible in this study such that they could be overexpressed to allow improved production of FFA.
- 14,15-Epoxy-5,8,11-Eicosatrienoic Acid [extracellular space] => 14,15-Epoxy-5,8,11-Eicosatrienoic Acid [cytosol]. Transport of 14, 15-EET, Diffusion, no gene assigned. PMID 17494091, 17164132, 8593700.
- H2O [cytosol] + ATP [cytosol] + (12S)-12-hydroxyheptadeca-5,8,10-trienoic acid (12S-HHT) [cytosol] => H+ [cytosol] + ADP [cytosol] + Orthophosphate [cytosol] + (12S)-12-hydroxyheptadeca-5,8,10-trienoic acid (12S-HHT) [extracellular space]. Transport of 12S-HHT, FATP, no gene assigned. PMID 24653705, 9831619, 5555776, 23104810. Energy required for efflux of long chain fatty acids. We surmised that E. coli already possesses the ability to secrete FFA via native drug efflux pumps or other transport machinery and sought to identify the genes responsible in this study such that they could be overexpressed to allow improved production of FFA.
- (12S)-12-hydroxyheptadeca-5,8,10-trienoic acid (12S-HHT) [extracellular space] => (12S)-12-hydroxyheptadeca-5,8,10-trienoic acid (12S-HHT) [cytosol]. Transport of 12S-HHT by Diffusion, no gene assigned. PMID 17494091, 17164132, 8593700.
- H2O [cytosol] + ATP [cytosol] + 15-Hydroxy-(8Z,11Z,13E)-Eicosatrienoate [cytosol] => H+ [cytosol] + ADP [cytosol] + Orthophosphate [cytosol] + 15-Hydroxy-(8Z,11Z,13E)-Eicosatrienoate [extracellular space]. Transport of 15-Hydroxy- (8Z, 11Z, 13E)-Eicosatrienoate, Active Transport, no gene assigned. PMID 24653705, 9831619, 5555776, 23104810. Energy required for efflux of long chain fatty acids. We surmised that E. coli already possesses the ability to secrete FFA via native drug efflux pumps or other transport machinery and sought to identify the genes responsible in this study such that they could be overexpressed to allow improved production of FFA.
- H2O [cytosol] + ATP [cytosol] + 15-Hydroxy-(8Z,11Z,13E)-Eicosatrienoate [extracellular space] => H+ [cytosol] + ADP [cytosol] + Orthophosphate [cytosol] + 15-Hydroxy-(8Z,11Z,13E)-Eicosatrienoate [cytosol]. Transport of 15-Hydroxy- (8Z, 11Z, 13E)-Eicosatrienoate, Active, encoded by SLC27A1 or SLC27A2 or SLC27A3 or SLC27A4 or SLC27A5 or SLC27A6. PMID 16868315, 17901542, 17495600. fatty acid transport proteins mediate the uptake of long and very long chain fatty acids. These transport proteins are widely distributed and thought to possess fatty acid activating properties. May requires other proteins also.
- H2O [cytosol] + ATP [cytosol] + 15(S)-(15R)-15-Hydroxyeicosa-5Z,8Z,11Z,13E,17Z-Pentaenoate [cytosol] => H+ [cytosol] + ADP [cytosol] + Orthophosphate [cytosol] + 15(S)-(15R)-15-Hydroxyeicosa-5Z,8Z,11Z,13E,17Z-Pentaenoate [extracellular space]. Transport of 15(S)-HEPE, Active Transport, no gene assigned. PMID 24653705, 9831619, 5555776, 23104810. Energy required for efflux of long chain fatty acids. We surmised that E. coli already possesses the ability to secrete FFA via native drug efflux pumps or other transport machinery and sought to identify the genes responsible in this study such that they could be overexpressed to allow improved production of FFA.
- 15(S)-(15R)-15-Hydroxyeicosa-5Z,8Z,11Z,13E,17Z-Pentaenoate [extracellular space] => 15(S)-(15R)-15-Hydroxyeicosa-5Z,8Z,11Z,13E,17Z-Pentaenoate [cytosol]. Transport of 15(S)-HEPE, Diffusion, no gene assigned. PMID 17494091, 17164132, 8593700.
- H2O [cytosol] + ATP [cytosol] + 14,15-Dihete [cytosol] => H+ [cytosol] + ADP [cytosol] + Orthophosphate [cytosol] + 14,15-Dihete [extracellular space]. Transport of 14, 15-DIHETE, Active Transport, no gene assigned. PMID 24653705, 9831619, 5555776, 23104810. Energy required for efflux of long chain fatty acids. We surmised that E. coli already possesses the ability to secrete FFA via native drug efflux pumps or other transport machinery and sought to identify the genes responsible in this study such that they could be overexpressed to allow improved production of FFA.
- 14,15-Dihete [extracellular space] => 14,15-Dihete [cytosol]. Transport of 14, 15-DIHETE, Diffusion, no gene assigned. PMID 17494091, 17164132, 8593700.
- L-Normetanephrine [extracellular space] <=> L-Normetanephrine [cytosol]. Transport of L-Normetanephrine, no gene assigned. PMID 24870542. curation of Harvey. Addition of new rxns to Recon for enabling accurate whole-body physiology. Genes/proteins for the metabolic reactions occurance in the respective organ come from Human proteome data by Kim et al. Corresponding metabolites needed to be mentioned with transport reactions.
- 2 H2O [cytosol] + 2 ATP [cytosol] + 3 L-Normetanephrine [cytosol] => 2 H+ [cytosol] + 2 ADP [cytosol] + 2 Orthophosphate [cytosol] + 3 L-Normetanephrine [extracellular space]. L-Normetanephrine Seceretion via Secretory Vesicle (ATP Driven), no gene assigned. PMID 21749716. taken from RBC model
- H+ [extracellular space] + N-Acetylneuraminate [extracellular space] => H+ [cytosol] + N-Acetylneuraminate [cytosol]. N-Acetylneuraminate Proton Symport, no gene assigned. PMID 21749716. taken from RBC model
- N-Acetylneuraminate [cytosol] => N-Acetylneuraminate [extracellular space]. N-Acetylneuraminate Export, no gene assigned. PMID 25901891. Systematic prediction of health-relevant human-microbial co-metabolism through a computational framework
- 2 Sodium [extracellular space] + (S)-3-Aminoisobutyric Acid [extracellular space] <=> 2 Sodium [cytosol] + (S)-3-Aminoisobutyric Acid [cytosol]. 3-Amino-Isobutyrate Transport, Sodium Symport, no gene assigned. PMID 21501141, 15058382, 18195088. transport mechanism similar to 4-Aminobutyrate (GABA) is assumed.
- H+ [extracellular space] + (S)-3-Aminoisobutyric Acid [extracellular space] <=> H+ [cytosol] + (S)-3-Aminoisobutyric Acid [cytosol]. 3-Amino-Isobutyrate Transport, Proton Symport, no gene assigned. PMID 21501141, 15058382, 18195088. transport mechanism similar to 4-Aminobutyrate (GABA) is assumed.
- (S)-3-Aminoisobutyric Acid [cytosol] => (S)-3-Aminoisobutyric Acid [extracellular space]. HMR_8090, no gene assigned.
- H2O [cytosol] + ATP [cytosol] + 1-Alkyl 2-Lysoglycerol 3-Phosphocholine [cytosol] => H+ [cytosol] + ADP [cytosol] + Orthophosphate [cytosol] + 1-Alkyl 2-Lysoglycerol 3-Phosphocholine [extracellular space]. 1-Alkyl 2-Acylglycerol 3-Phosphocholine Transport (EC 3.6.3.44, 3.6.3.1), encoded by ABCB4 or ABCA1 or ATP8B1 or ATP8B2 or ATP10A. PMID 9070263, 11355874, 25947375.
- 1-Alkyl 2-Lysoglycerol 3-Phosphocholine [extracellular space] => 1-Alkyl 2-Lysoglycerol 3-Phosphocholine [cytosol]. 1-Alkyl 2-Acylglycerol 3-Phosphocholine Transport, Vescicular, no gene assigned. PMID 10856719. vescicular transport of phospholipids into the cell
- H2O [cytosol] + ATP [cytosol] + 1-Alkyl 2-Acteylglycerol 3-Phosphocholine [cytosol] => H+ [cytosol] + ADP [cytosol] + Orthophosphate [cytosol] + 1-Alkyl 2-Acteylglycerol 3-Phosphocholine [extracellular space]. Transport of 1-Alkyl 2-Acteylglycerol 3-Phosphocholine (EC 3.6.3.44, 3.6.3.1), encoded by ABCB4 or ABCA1 or ATP8B1 or ATP8B2 or ATP10A. PMID 9070263, 11355874, 25947375.
- 1-Alkyl 2-Acteylglycerol 3-Phosphocholine [extracellular space] => 1-Alkyl 2-Acteylglycerol 3-Phosphocholine [cytosol]. 1-Alkyl 2-Acteylglycerol 3-Phosphocholine Transport, Vescicular, no gene assigned. PMID 10856719. vescicular transport of phospholipids into the cell
- H2O [cytosol] + ATP [cytosol] + 1-Docosahexenoylglycerophosphocholine (Delta 4, 7, 10, 13, 16, 19), Sn1-Lpc (22:6) [cytosol] => H+ [cytosol] + ADP [cytosol] + Orthophosphate [cytosol] + 1-Docosahexenoylglycerophosphocholine (Delta 4, 7, 10, 13, 16, 19), Sn1-Lpc (22:6) [extracellular space]. Transport of 1-Docosahexenoylglycerophosphocholine (Delta 4, 7, 10, 13, 16, 19), Sn1-Lpc (22:6) (EC 3.6.3.44, 3.6.3.1), encoded by ABCB4 or ABCA1 or ATP8B1 or ATP8B2 or ATP10A. PMID 9070263, 11355874, 25947375.

Subsystem: Transport, extracellular